Phospholipid Biosynthesis in an organism or community that the file does not name
Subsystem of EcuniculiEC2 (maureencarey/paradigm), a genome-scale metabolic model of an organism or community that the file does not name. It holds 13 reactions and 13 genes.
The model file names no subsystems; reactions are grouped by the subsystem or pathway that their identifiers have in BiGG, VMH, KEGG or MetaCyc, so a group may be only a fragment of its pathway.

reaction | equation | compartment | EC | gene rule | PMID
PI35BP5P_SC: 1 phosphatidylinositol 3 5 bisphosphate 5 phosphatase  yeast specific | H2O + 0.01 1 Phosphatidyl D myo inositol 3 5 bisphosphate yeast specific => Phosphate + 0.01 Phosphatidyl 1D myo 3 inositol yeast specific | cytoplasm | - | AEWQ_031100-t26_1-p1 or AEWQ_081440-t26_1-p1 | -
ADHAPR_SC: Acyldihydroxyacetonephosphate reductase  yeast specific | 0.01 1 Acyl glycerone 3 phosphate yeast specific + H+ + Nicotinamide adenine dinucleotide phosphate - reduced => 0.01 1 Acyl sn glycerol 3 phosphate + Nicotinamide adenine dinucleotide phosphate | cytoplasm | - | AEWQ_100470-t26_1-p1 | -
LPP_SC: Lipid phosphate phosphatase  yeast specific | 0.01 Diacylglycerol pyrophosphate yeast specific + H2O => H+ + 0.01 Phosphatidate yeast specific + Phosphate | cytoplasm | - | AEWQ_101370-t26_1-p1 | -
DAGPYP_SC: Diacylglycerol pyrophosphate phosphatase  yeast specific | H2O + 0.01 Phosphatidate yeast specific => 0.01 1 2 Diacylglycerol yeast specific + Phosphate | cytoplasm | - | AEWQ_101370-t26_1-p1 | -
DAGCPT_SC: Diacylglycerol cholinephosphotransferase  yeast specific | 0.01 1 2 Diacylglycerol yeast specific + CDPcholine => CMP + H+ + 0.01 Phosphatidylcholine yeast specific | cytoplasm | - | AEWQ_110600-t26_1-p1 | -
ETHAPT_SC: Ethanolaminephosphotransferase  yeast specific | 0.01 1 2 Diacylglycerol yeast specific + CDPethanolamine => CMP + H+ + 0.01 Phosphatidylethanolamine yeast specific | cytoplasm | - | AEWQ_110600-t26_1-p1 | -
DASYN_SC: CDP Diacylglycerol synthetase  yeast specific | CTP + H+ + 0.01 Phosphatidate yeast specific => 0.01 CDPdiacylglycerol yeast specific + Diphosphate | cytoplasm | - | AEWQ_051250-t26_1-p1 | -
PINOS_SC: Phosphatidylinositol synthase  yeast specific | 0.01 CDPdiacylglycerol yeast specific + Myo-Inositol => CMP + H+ + 0.01 Phosphatidyl 1D myo inositol yeast specific | cytoplasm | - | AEWQ_010810-t26_1-p1 | -
PIN3K_SC: 1 phosphatidylinositol 3 kinase  yeast specific | ATP + 0.01 Phosphatidyl 1D myo inositol yeast specific => ADP + H+ + 0.01 Phosphatidyl 1D myo 3 inositol yeast specific | cytoplasm | - | AEWQ_021080-t26_1-p1 or AEWQ_110420-t26_1-p1 | -
PIN4K_SC: Phosphatidylinositol 4 kinase  yeast specific | ATP + 0.01 Phosphatidyl 1D myo inositol yeast specific => ADP + H+ + 0.01 Phosphatidyl 1D myo 4 inositol yeast specific | cytoplasm | - | AEWQ_031030-t26_1-p1 or AEWQ_110420-t26_1-p1 | -
PI4P5K_SC: Phosphatidylinositol 4 phosphate 5 kinase  yeast specfic | ATP + 0.01 Phosphatidyl 1D myo 4 inositol yeast specific => ADP + H+ + 0.01 1 Phosphatidyl D myo inositol 4 5 bisphosphate yeast specific | cytoplasm | - | AEWQ_030260-t26_1-p1 | -
PI45BP5P_SC: 1 phosphatidylinositol 4 5 bisphosphate 5 phosphatase  yeast specific | H2O + 0.01 1 Phosphatidyl D myo inositol 4 5 bisphosphate yeast specific => Phosphate + 0.01 Phosphatidyl 1D myo 4 inositol yeast specific | cytoplasm | - | AEWQ_081440-t26_1-p1 or AEWQ_101300-t26_1-p1 | -
CDPDGPm_SCc: CDP diacylglycerol  serine O phosphatidyltransferae  yeast specific  mitochondrial | 0.01 CDPdiacylglycerol yeast specific [cytoplasm] + Glycerol 3-phosphate [cytoplasm] => CMP [cytoplasm] + H+ [cytoplasm] + 0.01 Phosphatidylglycerophosphate yeast specific [mitochondrion] | several | - | AEWQ_110840-t26_1-p1 | -